One subsystem of Latilactobacillus_curvatus_ELA204096_testmultiplegenomes (TheMEMOLab/SalmonMicrobialGenomeAtlas_SMGA), a genome-scale metabolic model of Latilactobacillus curvatus: 11 reactions and 1 gene.
The model file names no subsystems; reactions are grouped by the subsystem or pathway that their identifiers have in BiGG, VMH, KEGG or MetaCyc, so a group may be only a fragment of its pathway.

1. L tyrosine 2 oxoglutarate aminotransferase, EC 2.6.1.1, 2.6.1.5, 2.6.1.57
   2-Oxoglutarate + L-Tyrosine ⇌ L-Glutamate + 3-(4-Hydroxyphenyl)pyruvate  (cytosol)
   Genes: Latilactobacillus_curvatus_ELA204096__testmultiplegenomes.RAST.CDS.183

2. chorismate hydroxymutase, EC 5.4.4.2, 5.4.99.6
   Chorismate → Isochorismate  (cytosol)
   Genes: unknown gene

3. 1R 6R 6 hydroxy 2 succinylcyclohexa 2 4 diene 1 carboxylate hydrolyase 2 succinylbenzoate forming, EC 4.2.1.113
   2-Succinyl-6-hydroxy-2,4-cyclohexadiene-1-carboxylate → H2O + O-Succinylbenzoate  (cytosol)
   Genes: unknown gene

4. O Succinylbenzoate CoA ligase AMP forming, EC 6.2.1.26
   ATP + CoA + O-Succinylbenzoate → H+ + Diphosphate + AMP + O-Succinylbenzoyl-CoA  (cytosol)
   Genes: unknown gene

5. S adenosyl L methionine 3 all trans octaprenylbenzene 1 2 diol 2 O methyltransferase, EC 2.1.1.222
   S-Adenosyl-L-methionine + 2-Octaprenyl-6-hydroxyphenol → H+ + S-Adenosyl-L-homocysteine + 2-Octaprenyl-6-methoxyphenol  (cytosol)
   Genes: unknown gene

6. R04989, EC 1.14.13.-
   O2 + NADPH + 2-Octaprenyl-6-methoxyphenol → H2O + H+ + NADP+ + 2-Octaprenyl-6-methoxy-1,4-benzoquinone  (cytosol)
   Genes: unknown gene

7. R_rxn03397, EC 2.1.1.201
   S-Adenosyl-L-methionine + 2-Octaprenyl-6-methoxy-1,4-benzoquinone → H+ + S-Adenosyl-L-homocysteine + 2-Octaprenyl-3-methyl-6-methoxy-1,4-benzoquinone  (cytosol)
   Genes: unknown gene

8. 2 Octaprenyl 3 methyl 6 methoxy 1 4 benzoquinone NADPH2 oxygen oxidoreductase, EC 1.14.13.-
   H+ + O2 + NADPH + 2-Octaprenyl-3-methyl-6-methoxy-1,4-benzoquinone → H2O + NADP+ + ocmhmxbq  (cytosol)
   Genes: unknown gene

9. R05614, EC 2.1.1.64
   S-Adenosyl-L-methionine + ocmhmxbq → H+ + S-Adenosyl-L-homocysteine + Ubiquinone-8  (cytosol)
   Genes: unknown gene

10. all trans octaprenyl diphosphate 4 hydroxybenzoate 3 octaprenyltransferase, EC 2.5.1.-, 2.5.1.39
   4-Hydroxybenzoate + All-trans-Octaprenyl diphosphate → H+ + Diphosphate + 3-Octaprenyl-4-hydroxybenzoate  (cytosol)
   Genes: unknown gene

11. 3 octaprenyl 4 hydroxybenzoate carboxy lyase, EC 4.1.1.-
   H+ + 3-Octaprenyl-4-hydroxybenzoate → CO2 + 2-Octaprenylphenol  (cytosol)
   Genes: unknown gene

Subsystem: Ubiquinone and other terpenoid-quinone biosynthesis